benzoate biosynthesis II (CoA-independent, non-beta-oxidative) in an organism or community that the file does not name
Subsystem of gapseq_com (YunliEricHsieh/IMIC), a genome-scale metabolic model of an organism or community that the file does not name. It holds 13 reactions and 15 genes.
The model file names no subsystems; reactions are grouped by the subsystem or pathway that their identifiers have in BiGG, VMH, KEGG or MetaCyc, so a group may be only a fragment of its pathway.

reaction | equation | compartment | EC | gene rule | PMID
MNXR106649_c8: L-phenylalanine ammonia-lyase (trans-cinnamate-forming) | L-Phenylalanine-c0 → NH3-c0 + (E)-Cinnamate-c0 | c 8 | - | HLX50_03325 | -
MNXR105209_c8: 4-hydroxybenzaldehyde:NAD+ oxidoreductase | p-Hydroxybenzaldehyde-c0 + NAD-c0 + H2O-c0 → 2 H+-c0 + NADH-c0 + 4-Hydroxybenzoate-c0 | c 8 | - | HLX50_23620 | -
MNXR105209_c8_r: 4-hydroxybenzaldehyde:NAD+ oxidoreductase | 2 H+-c0 + NADH-c0 + 4-Hydroxybenzoate-c0 → p-Hydroxybenzaldehyde-c0 + NAD-c0 + H2O-c0 | c 8 | - | (HLX50_04115 or HLX50_09800) and HLX50_04855 | -
MNXR96365_c8: Benzaldehyde:NAD+ oxidoreductase | Benzaldehyde-c0 + NAD-c0 + H2O-c0 → 2 H+-c0 + NADH-c0 + Benzoate-c0 | c 8 | - | HLX50_19120 | -
MNXR96365_c8_r: Benzaldehyde:NAD+ oxidoreductase | 2 H+-c0 + NADH-c0 + Benzoate-c0 → Benzaldehyde-c0 + NAD-c0 + H2O-c0 | c 8 | - | HLX50_04535 | -
MNXR111262_c8: 3-hydroxybenzaldehyde:NAD+ oxidoreductase | 3-Hydroxybenzaldehyde-c0 + NAD-c0 + H2O-c0 → 2 H+-c0 + NADH-c0 + 3-Hydroxybenzoate-c0 | c 8 | - | HLX50_10105 | -
MNXR111262_c8_r: 3-hydroxybenzaldehyde:NAD+ oxidoreductase | 2 H+-c0 + NADH-c0 + 3-Hydroxybenzoate-c0 → 3-Hydroxybenzaldehyde-c0 + NAD-c0 + H2O-c0 | c 8 | - | HLX50_23170 | -
MNXR109459_c8: p-Methylbenzaldehyde:NADP+ oxidoreductase | p-Tolualdehyde-c0 + NADP-c0 + H2O-c0 → 2 H+-c0 + Toluate-c0 + NADPH-c0 | c 8 | - | - | -
MNXR109459_c8_r: p-Methylbenzaldehyde:NADP+ oxidoreductase | 2 H+-c0 + Toluate-c0 + NADPH-c0 → p-Tolualdehyde-c0 + NADP-c0 + H2O-c0 | c 8 | - | HLX50_19090 | -
MNXR109745_c8: R05663 | NADP-c0 + o-Tolualdehyde-c0 + H2O-c0 → 2 H+-c0 + o-Toluate-c0 + NADPH-c0 | c 8 | - | HLX50_05030 | -
MNXR109745_c8_r: R05663 | 2 H+-c0 + o-Toluate-c0 + NADPH-c0 → NADP-c0 + o-Tolualdehyde-c0 + H2O-c0 | c 8 | - | HLX50_07895 or HLX50_19220 | -
MNXR109746_c8: R05664 | m-Tolualdehyde-c0 + NADP-c0 + H2O-c0 → 2 H+-c0 + m-toluate-c0 + NADPH-c0 | c 8 | - | HLX50_10095 | -
MNXR109746_c8_r: R05664 | 2 H+-c0 + m-toluate-c0 + NADPH-c0 → m-Tolualdehyde-c0 + NADP-c0 + H2O-c0 | c 8 | - | HLX50_07855 | -